AGORA2 Helicobacter pylori Hp H 6: CoA synthesis
Organism: Helicobacter pylori Hp H 6
11 reactions and 10 genes.
Reactions are grouped by the subsystem they have in other AGORA2 strains.

1. acyl-carrier protein synthase (ACPS1), EC 2.7.8.7
   apoprotein + CoA => acyl carrier protein + H+ + adenosine 3,5-bismonophosphate(4-)  (cytoplasm)
   Genes: AYS12_RS04370

2. 3-methyl-2-oxobutanoate hydroxymethyltransferase (MOHMT), EC 2.1.2.11
   3-methyl-2-oxobutanoate + H2O + 5,10-Methylenetetrahydrofolate => 2-Dehydropantoate + 5,6,7,8-Tetrahydrofolate  (cytoplasm)
   Genes: 992061.3.503.peg

3. 2 dehydropantoate 2 reductase (DPRr), EC 1.1.1.169
   2-Dehydropantoate + H+ + NADPH <=> NADP+ + (R)-Pantoate  (cytoplasm)
   Genes: WP_001207818.1 or AYS12_RS02085

4. pantothenate synthase (PANTS), EC 6.3.2.1
   beta-alanine + ATP + (R)-Pantoate => AMP + H+ + (R)-Pantothenate + Diphosphate  (cytoplasm)
   Genes: 992061.3.103.peg

5. Pantothenate Kinase (PNTK), EC 2.7.1.33
   ATP + (R)-Pantothenate => D-4-Phosphopantothenate + ADP + H+  (cytoplasm)
   Genes: 992061.3.1007_9.peg

6. Phosphopantothenate-Cysteine Ligase (PPNCL3), EC 6.3.2.-, 6.3.2.5
   D-4-Phosphopantothenate + ATP + L-cysteine => N-((R)-4-Phosphopantothenoyl)-L-cysteine + AMP + H+ + Diphosphate  (cytoplasm)
   Genes: AYS12_RS04545

7. Phosphopantothenoylcysteine Decarboxylase (PPCDC), EC 4.1.1.36
   N-((R)-4-Phosphopantothenoyl)-L-cysteine + H+ => CO2 + Pantetheine 4-phosphate  (cytoplasm)
   Genes: 992061.3.986.peg

8. Phosphopantetheine Adenylyltransferase (Ec 2.7.7.3) (PTPAT)
   ATP + H+ + Pantetheine 4-phosphate => Dephospho-CoA + Diphosphate  (cytoplasm)
   Genes: 992061.3.1624_15.peg

9. Dephospho Coenzyme A Kinase (DPCOAK), EC 2.7.1.24
   ATP + Dephospho-CoA => ADP + CoA + H+  (cytoplasm)
   Genes: 992061.3.976_12.peg

10. ATP:Pantothenate 4-Phosphotransferase (r0578), EC 2.7.1.33
   ATP + pantetheine <=> ADP + H+ + Pantetheine 4-phosphate  (cytoplasm)
   Genes: 992061.3.1007_9.peg

11. (R)-4-Phosphopantothenate:L-Cysteine Ligase Ec:6.3.2.5 (r0671)
   D-4-Phosphopantothenate + CTP + L-cysteine => N-((R)-4-Phosphopantothenoyl)-L-cysteine + CMP + H+ + Diphosphate  (cytoplasm)
   Genes: 992061.3.986.peg